Reactions with no subsystem in Escherichia coli (genome 562.61496) (part 2 of 4)
Subsystem of BiGGr 562_61496, a genome-scale metabolic model of Escherichia coli (genome 562.61496). It holds 584 reactions and 261 genes.

145. Enoyl-[acyl-carrier-protein] reductase (NADPH) (n-C18:0)
   hydron + NADPH(4-) + Trans-octadec-2-enoyl-[acyl-carrier protein] → NADP(3-) + Octadecanoyl-ACP (n-C18:0ACP)  (cytosol)
   Genes: BKNJDOOD_03245

146. 3-oxoacyl-[acyl-carrier-protein] reductase (n-C16:0)
   3-Oxohexadecanoyl-[acyl-carrier protein] + hydron + NADPH(4-) ⇌ R-3-hydroxypalmitoyl-[acyl-carrier protein] + NADP(3-)  (cytosol)
   Genes: BKNJDOOD_03544

147. 3-hydroxyacyl-[acyl-carrier-protein] dehydratase (n-C16:0)
   R-3-hydroxypalmitoyl-[acyl-carrier protein] → water + Trans-Hexadec-2-enoyl-[acyl-carrier protein]  (cytosol)
   Genes: BKNJDOOD_03814 or BKNJDOOD_04656

148. Enoyl-[acyl-carrier-protein] reductase (NADPH) (n-C16:0)
   hydron + NADPH(4-) + Trans-Hexadec-2-enoyl-[acyl-carrier protein] → NADP(3-) + Palmitoyl-ACP (n-C16:0ACP)  (cytosol)
   Genes: BKNJDOOD_03245

149. 3-oxoacyl-[acyl-carrier-protein] synthase (n-C18:0)
   hydron + Malonyl-[acyl-carrier protein] + Palmitoyl-ACP (n-C16:0ACP) → 3-Oxooctadecanoyl-[acyl-carrier protein] + Acyl carrier protein + carbon dioxide  (cytosol)
   Genes: BKNJDOOD_03542 or BKNJDOOD_02158

150. 3-oxoacyl-[acyl-carrier-protein] reductase (n-C18:0)
   3-Oxooctadecanoyl-[acyl-carrier protein] + hydron + NADPH(4-) ⇌ (R)-3-Hydroxyoctadecanoyl-[acyl-carrier protein] + NADP(3-)  (cytosol)
   Genes: BKNJDOOD_03544

151. 3-hydroxyacyl-[acyl-carrier-protein] dehydratase (n-C18:0)
   (R)-3-Hydroxyoctadecanoyl-[acyl-carrier protein] → water + Trans-octadec-2-enoyl-[acyl-carrier protein]  (cytosol)
   Genes: BKNJDOOD_03814 or BKNJDOOD_04656

152. Biomass reaction
   0.000223 (6R)-10-formyltetrahydrofolate(2-) [cytosol] + 2.6e-05 di-mu-sulfido-diiron(2+) [cytosol] + 0.000223 3-(all-trans-octaprenyl)benzene-1,2-diol [cytosol] + 0.00026 tetra-mu3-sulfido-tetrairon(2+) [cytosol] + 0.513689 L-alanine [cytosol] + 0.000223 (S)-S-adenosyl-L-methionine [cytosol] + 0.295792 L-argininium(1+) [cytosol] + 0.241055 L-asparagine [cytosol] + 0.241055 L-aspartate(1-) [cytosol] + 75.5522 ATP(4-) [cytosol] + 2e-06 biotinate [cytosol] + 0.005205 calcium(2+) [cytosol] + 0.005205 chloride [cytosol] + 0.000576 coenzyme A(4-) [cytosol] + 2.5e-05 cobalt(2+) [cytosol] + 0.133508 CTP(4-) [cytosol] + 0.000709 copper(2+) [cytosol] + 0.09158 L-cysteine zwitterion [cytosol] + 0.026166 dATP(4-) [cytosol] + 0.027017 dCTP(4-) [cytosol] + 0.027017 dGTP(4-) [cytosol] + 0.026166 dTTP(4-) [cytosol] + 0.000223 Flavin adenine dinucleotide oxidized [cytosol] + 0.006715 iron(2+) [cytosol] + 0.007808 iron(3+) [cytosol] + 0.26316 L-glutamine [cytosol] + 0.26316 L-glutamate(1-) [cytosol] + 0.612638 glycine [cytosol] + 0.215096 GTP(4-) [cytosol] + 70.0288 water [cytosol] + 0.094738 L-histidine zwitterion [cytosol] + 0.290529 L-isoleucine zwitterion [cytosol] + 0.195193 potassium(1+) [cytosol] + 0.019456 (KDO)2-lipid IVA(6-) [extracellular space] + 0.450531 L-leucine zwitterion [cytosol] + 0.343161 L-lysinium(1+) [cytosol] + 0.153686 L-methionine [cytosol] + 0.008675 magnesium(2+) [cytosol] + 0.000223 (6R)-5,10-methylenetetrahydrofolate(2-) [cytosol] + 0.000691 manganese(2+) [cytosol] + 7e-06 molybdate [cytosol] + 0.013894 Two disacharide linked murein units, pentapeptide crosslinked tetrapeptide (A2pm->D-ala) (middle of chain) [periplasm] + 0.001831 NAD(1-) [cytosol] + 0.000447 NADP(3-) [cytosol] + 0.013013 ammonium [cytosol] + 0.000323 nickel(2+) [cytosol] + 0.063814 1,2-dihexadecanoyl-sn-glycero-3-phosphoethanolamine zwitterion [periplasm] + 0.075214 Phosphatidylethanolamine (dihexadec-9enoyl, n-C16:1) [periplasm] + 0.185265 L-phenylalanine zwitterion [cytosol] + 0.000223 ferroheme b(2-) [cytosol] + 0.221055 L-proline [cytosol] + 0.000223 pyridoxal 5'-phosphate(2-) [cytosol] + 0.000223 riboflavin [cytosol] + 0.215792 L-serine [cytosol] + 0.000223 siroheme(8-) [cytosol] + 0.004338 sulfate [cytosol] + 9.8e-05 succinyl-CoA(5-) [cytosol] + 0.000223 (6S)-5,6,7,8-tetrahydrofolate(2-) [cytosol] + 0.000223 thiamine(1+) diphosphate(3-) [cytosol] + 0.253687 L-threonine zwitterion [cytosol] + 0.056843 L-tryptophan zwitterion [cytosol] + 0.137896 L-tyrosine [cytosol] + 5.5e-05 ditrans,polycis-undecaprenyl diphosphate(3-) [cytosol] + 0.144104 UTP(4-) [cytosol] + 0.423162 L-valine zwitterion [cytosol] + 0.000341 zinc(2+) [cytosol] → 75.3772 ADP(3-) [cytosol] + 75.3772 hydron [cytosol] + 75.3732 hydrogenphosphate [cytosol] + 0.773903 diphosphate(3-) [cytosol]

153. Phosphatidylserine decarboxylase (n-C16:0)
   hydron + Phosphatidylserine (dihexadecanoyl, n-C16:0) → carbon dioxide + 1,2-dihexadecanoyl-sn-glycero-3-phosphoethanolamine zwitterion  (cytosol)
   Genes: BKNJDOOD_05286

154. Phosphatidylserine decarboxylase (n-C16:1)
   hydron + Phosphatidylserine (dihexadec-9-enoyl, n-C16:1) → carbon dioxide + Phosphatidylethanolamine (dihexadec-9enoyl, n-C16:1)  (cytosol)
   Genes: BKNJDOOD_05286

155. Cyclopropane fatty acid synthase (Phosphatidylethanolamine, n-C16:0)
   2 (S)-S-adenosyl-L-methionine + Phosphatidylethanolamine (dihexadec-9enoyl, n-C16:1) → 2 S-adenosyl-L-homocysteine zwitterion + Cyclopropane phosphatidylethanolamine (dihexadec-9,10-cyclo-anoyl, n-C16:0 cyclo) + 2 hydron  (cytosol)
   Genes: BKNJDOOD_02956

156. Phosphatidylserine decarboxylase (n-C18:0)
   hydron + Phosphatidylserine (dioctadecanoyl, n-C18:0) → carbon dioxide + 1,2-distearoylphosphatidylethanolamine zwitterion  (cytosol)
   Genes: BKNJDOOD_05286

157. FAD reductase
   Flavin adenine dinucleotide oxidized + hydron + NADPH(4-) → FADH2(2-) + NADP(3-)  (cytosol)
   Genes: BKNJDOOD_01721 and BKNJDOOD_01722

158. Fe-enterobactin reduction (Fe(III)-unloading)
   FADH2(2-) + 2 Fe-enterobactin → 2 enterobactin + Flavin adenine dinucleotide oxidized + 2 iron(2+) + 2 hydron  (cytosol)

159. SUF [2Fe-2S] Synthesis
   ATP(4-) + FADH2(2-) + 2 iron(2+) + water + SufBCD scaffold complex + 2 SufSE with bound sulfur → ADP(3-) + Flavin adenine dinucleotide oxidized + 7 hydron + hydrogenphosphate + SufBCD with bound [2Fe-2S] cluster + 2 SufSE sulfur acceptor complex  (cytosol)
   Genes: BKNJDOOD_02935 and BKNJDOOD_02932 and BKNJDOOD_02934 and BKNJDOOD_02933 and BKNJDOOD_02936

160. SUF [2Fe-2S] Transfer
   4 hydron + SufBCD with bound [2Fe-2S] cluster → di-mu-sulfido-diiron(2+) + SufBCD scaffold complex  (cytosol)
   Genes: BKNJDOOD_02933 and BKNJDOOD_02934 and BKNJDOOD_02931 and BKNJDOOD_02932

161. Biotin synthase
   di-mu-sulfido-diiron(2+) + (S)-S-adenosyl-L-methionine + (4R,5S)-dethiobiotin(1-) → [2Fe-1S] desulfurated iron-sulfur cluster + biotinate + 5'-deoxyadenosine + hydron + L-methionine  (cytosol)
   Genes: BKNJDOOD_04068

162. SUF [2Fe-2S] regeneration
   [2Fe-1S] desulfurated iron-sulfur cluster + ATP(4-) + water + SufBCD scaffold complex + SufSE with bound sulfur → ADP(3-) + 5 hydron + hydrogenphosphate + SufBCD with bound [2Fe-2S] cluster + SufSE sulfur acceptor complex  (cytosol)
   Genes: BKNJDOOD_02935 and BKNJDOOD_02936 and BKNJDOOD_02933 and BKNJDOOD_02934 and BKNJDOOD_02932

163. SUF [2Fe-2S] Synthesis II
   ATP(4-) + FADH2(2-) + 2 iron(2+) + water + SufBCD with bound [2Fe-2S] cluster + 2 SufSE with bound sulfur → ADP(3-) + Flavin adenine dinucleotide oxidized + 7 hydron + hydrogenphosphate + SufBCD with two bound [2Fe-2S] clusters + 2 SufSE sulfur acceptor complex  (cytosol)
   Genes: BKNJDOOD_02935 and BKNJDOOD_02932 and BKNJDOOD_02934 and BKNJDOOD_02933 and BKNJDOOD_02936

164. SUF [4Fe-4S] Reduction
   FADH2(2-) + 2 hydron + SufBCD with two bound [2Fe-2S] clusters → Flavin adenine dinucleotide oxidized + SufBCD with bound [4Fe-4S] cluster  (cytosol)
   Genes: BKNJDOOD_02933 and BKNJDOOD_02934 and BKNJDOOD_02932

165. SUF [4Fe-4S] Transfer
   4 hydron + SufBCD with bound [4Fe-4S] cluster → tetra-mu3-sulfido-tetrairon(2+) + SufBCD scaffold complex  (cytosol)
   Genes: BKNJDOOD_02933 and BKNJDOOD_02934 and BKNJDOOD_02931 and BKNJDOOD_02932

166. Lipoate synthase
   tetra-mu3-sulfido-tetrairon(2+) + 2 (S)-S-adenosyl-L-methionine + hydron + NAD(1-) + Octanoate (protein bound) → di-mu-sulfido-diiron(2+) + 2 5'-deoxyadenosine + 2 iron(2+) + Lipoate (protein bound) + 2 L-methionine + NADH(2-)  (cytosol)
   Genes: BKNJDOOD_04232

167. ISC [2Fe-2S] Synthesis
   FADH2(2-) + 2 iron(2+) + 2 IscS with bound sulfur + IscU scaffold protein → Flavin adenine dinucleotide oxidized + 6 hydron + 2 IscS sulfur acceptor protein + IscU with bound [2Fe-2S] cluster  (cytosol)
   Genes: BKNJDOOD_01951 and BKNJDOOD_01952

168. ISC Cysteine desulfuration
   L-cysteine zwitterion + IscS sulfur acceptor protein → L-alanine + IscS with bound sulfur  (cytosol)
   Genes: BKNJDOOD_01951

169. MoaD sulfuration (nadh, assumed)
   IscS with bound sulfur + MoaD Protein with bound AMP + NADH(2-) → adenosine 5'-monophosphate(2-) + IscS sulfur acceptor protein + MoaD Protein with thiocarboxylate + NAD(1-)  (cytosol)
   Genes: BKNJDOOD_04058 and BKNJDOOD_01951

170. Molybdopterin synthase
   Cyclic pyranopterin monophosphate + copper(2+) + 2 MoaD Protein with thiocarboxylate → 5 hydron + 2 MoaD Protein with carboxylate + Molybdopterin  (cytosol)
   Genes: BKNJDOOD_04057 and BKNJDOOD_04058

171. Molybdopterin synthase sulfurylase
   ATP(4-) + hydron + MoaD Protein with carboxylate → MoaD Protein with bound AMP + diphosphate(3-)  (cytosol)
   Genes: BKNJDOOD_04009

172. Molybdopterin adenylyltransferase
   ATP(4-) + hydron + Molybdopterin → Adenylated molybdopterin + diphosphate(3-)  (cytosol)
   Genes: BKNJDOOD_04871

173. Bis-molybdenum cofactor synthase
   Molybdenum cofactor + Adenylated molybdopterin → adenosine 5'-monophosphate(2-) + Bis-molybdenum cofactor + copper(2+)  (cytosol)
   Genes: BKNJDOOD_04008

174. Bis-molybdopterin guanine dinucleotide synthase (single GDP)
   Bis-molybdenum cofactor + GTP(4-) + hydron → Bis-molybdopterin mono-guanine dinucleotide + diphosphate(3-)  (cytosol)
   Genes: BKNJDOOD_00188 or (BKNJDOOD_00188 and BKNJDOOD_00189)

175. Bis-molybdopterin guanine dinucleotide synthase
   Bis-molybdopterin mono-guanine dinucleotide + GTP(4-) + hydron → Bis-molybdopterin guanine dinucleotide + diphosphate(3-)  (cytosol)
   Genes: (BKNJDOOD_00188 and BKNJDOOD_00189) or BKNJDOOD_00188

176. Tungsten bispterin cofactor synthase
   Adenylated molybdopterin + Tungsten binding cofactor → adenosine 5'-monophosphate(2-) + Tungsten bispterin cofactor + copper(2+)  (cytosol)
   Genes: BKNJDOOD_04008

177. Tungsten bispterin guanine dinucleotide synthase (single GDP)
   Tungsten bispterin cofactor + GTP(4-) + hydron → Tungsten bispterin cofactor mono-guanine dinucleotide + diphosphate(3-)  (cytosol)
   Genes: (BKNJDOOD_00188 and BKNJDOOD_00189) or BKNJDOOD_00188

178. Tungsten bispterin guanine dinucleotide synthase
   Tungsten bispterin cofactor mono-guanine dinucleotide + GTP(4-) + hydron → Tungsten bispterin cofactor guanine dinucleotide + diphosphate(3-)  (cytosol)
   Genes: (BKNJDOOD_00188 and BKNJDOOD_00189) or BKNJDOOD_00188

179. Tungsten pterin cofactor synthase
   2 hydron + Adenylated molybdopterin + tungstate → adenosine 5'-monophosphate(2-) + copper(2+) + water + Tungsten binding cofactor  (cytosol)
   Genes: BKNJDOOD_04008

180. Molybdenum cofactor synthase
   2 hydron + molybdate + Adenylated molybdopterin → adenosine 5'-monophosphate(2-) + copper(2+) + water + Molybdenum cofactor  (cytosol)
   Genes: BKNJDOOD_04008

181. Molybdopterin guanine dinucleotide synthase
   GTP(4-) + hydron + Molybdenum cofactor → Molybdopterin guanine dinucleotide + diphosphate(3-)  (cytosol)
   Genes: (BKNJDOOD_00188 and BKNJDOOD_00189) or BKNJDOOD_00188

182. Molybdopterin cytidine dinucleotide synthase
   CTP(4-) + hydron + Molybdenum cofactor → Molybdopterin cytosine dinucleotide + diphosphate(3-)  (cytosol)
   Genes: BKNJDOOD_01509

183. Enoyl-[acyl-carrier-protein] reductase (NADH) (n-C14:0)
   hydron + NADH(2-) + Trans-Tetradec-2-enoyl-[acyl-carrier protein] → Myristoyl-ACP (n-C14:0ACP) + NAD(1-)  (cytosol)
   Genes: BKNJDOOD_03245

184. Endotoxin Synthesis (myristoyl transferase)
   KDO(2)-lipid IV(A) with palmitoleoyl + Myristoyl-ACP (n-C14:0ACP) → Acyl carrier protein + Cold adapted KDO(2)-lipid (A)  (cytosol)
   Genes: BKNJDOOD_02748

185. Glycerol-3-phosphate acyltransferase (C14:0)
   sn-glycerol 3-phosphate(2-) + Myristoyl-ACP (n-C14:0ACP) → 1-tetradecanoyl-sn-glycerol 3-phosphate + Acyl carrier protein  (cytosol)
   Genes: BKNJDOOD_03543 and BKNJDOOD_05458

186. 1-tetradecanoyl-sn-glycerol 3-phosphate O-acyltransferase (n-C14:0)
   1-tetradecanoyl-sn-glycerol 3-phosphate + Myristoyl-ACP (n-C14:0ACP) → Acyl carrier protein + 1,2-dimyrsitoylphosphatidate(2-)  (cytosol)
   Genes: BKNJDOOD_01205

187. 3-oxoacyl-[acyl-carrier-protein] synthase (n-C16:0)
   hydron + Malonyl-[acyl-carrier protein] + Myristoyl-ACP (n-C14:0ACP) → 3-Oxohexadecanoyl-[acyl-carrier protein] + Acyl carrier protein + carbon dioxide  (cytosol)
   Genes: BKNJDOOD_02158 or BKNJDOOD_03542

188. Fatty-acyl-ACP hydrolase
   water + Myristoyl-ACP (n-C14:0ACP) → Acyl carrier protein + hydron + tetradecanoate  (cytosol)
   Genes: BKNJDOOD_04448

189. Enoyl-[acyl-carrier-protein] reductase (NADPH) (n-C16:1)
   hydron + NADPH(4-) + Trans-3-cis-9-palmitoleoyl-[acyl-carrier protein] → Cis-hexadec-9-enoyl-[acyl-carrier protein] (n-C16:1) + NADP(3-)  (cytosol)
   Genes: BKNJDOOD_03245

190. Glycerol-3-phosphate acyltransferase (C16:1)
   sn-glycerol 3-phosphate(2-) + Cis-hexadec-9-enoyl-[acyl-carrier protein] (n-C16:1) → 1-hexadec-9-enoyl-sn-glycerol 3-phosphate + Acyl carrier protein  (cytosol)
   Genes: BKNJDOOD_03543 and BKNJDOOD_05458

191. 1-hexadec-7-enoyl-sn-glycerol 3-phosphate O-acyltransferase (n-C16:1)
   1-hexadec-9-enoyl-sn-glycerol 3-phosphate + Cis-hexadec-9-enoyl-[acyl-carrier protein] (n-C16:1) → Acyl carrier protein + 1,2-dihexadec-9-enoyl-sn-glycerol 3-phosphate  (cytosol)
   Genes: BKNJDOOD_01205

192. Fatty-acyl-ACP hydrolase
   water + Cis-hexadec-9-enoyl-[acyl-carrier protein] (n-C16:1) → Acyl carrier protein + hydron + palmitoleate  (cytosol)
   Genes: BKNJDOOD_04448

193. 3-oxoacyl-[acyl-carrier-protein] synthase (n-C14:0)
   Dodecanoyl-ACP (n-C12:0ACP) + hydron + Malonyl-[acyl-carrier protein] → 3-Oxotetradecanoyl-[acyl-carrier protein] + Acyl carrier protein + carbon dioxide  (cytosol)
   Genes: BKNJDOOD_02158 or BKNJDOOD_03542

194. Enoyl-[acyl-carrier-protein] reductase (NADPH) (n-C10:0)
   hydron + NADPH(4-) + Trans-Dec-2-enoyl-[acyl-carrier protein] → Decanoyl-ACP (n-C10:0ACP) + NADP(3-)  (cytosol)
   Genes: BKNJDOOD_03245

195. Fatty-acyl-ACP hydrolase
   Decanoyl-ACP (n-C10:0ACP) + water → Acyl carrier protein + decanoate + hydron  (cytosol)
   Genes: BKNJDOOD_04448

196. Enoyl-[acyl-carrier-protein] reductase (NADH) (n-C12:1)
   hydron + NADH(2-) + Trans-3-cis-5-dodecenoyl-[acyl-carrier protein] → Cis-dodec-5-enoyl-[acyl-carrier protein] (n-C12:1) + NAD(1-)  (cytosol)
   Genes: BKNJDOOD_03245

197. Sirohydrochlorin dehydrogenase (NAD)
   precorrin-2(7-) + NAD(1-) → hydron + NADH(2-) + Sirohydrochlorin  (cytosol)
   Genes: BKNJDOOD_00808

198. Phosphatidylserine decarboxylase (n-C14:1)
   hydron + Phosphatidylserine (ditetradec-7-enoyl, n-C14:1) → carbon dioxide + Phosphatidylethanolamine (ditetradec-7-enoyl, n-C14:1)  (cytosol)
   Genes: BKNJDOOD_05286

199. Enoyl-[acyl-carrier-protein] reductase (NADH) (n-C10:0)
   hydron + NADH(2-) + Trans-Dec-2-enoyl-[acyl-carrier protein] → Decanoyl-ACP (n-C10:0ACP) + NAD(1-)  (cytosol)
   Genes: BKNJDOOD_03245

200. 4-amino-2-methyl-5-phosphomethylpyrimidine synthetase
   5-amino-1-(5-phospho-D-ribosyl)imidazole + water + NAD(1-) → 4-amino-2-methyl-5-phosphonatooxymethylpyrimidine(2-) + 2 formate + 3 hydron + NADH(2-)  (cytosol)
   Genes: BKNJDOOD_00016

201. Enoyl-[acyl-carrier-protein] reductase (NADH) (n-C12:0)
   hydron + NADH(2-) + Trans-Dodec-2-enoyl-[acyl-carrier protein] → Dodecanoyl-ACP (n-C12:0ACP) + NAD(1-)  (cytosol)
   Genes: BKNJDOOD_03245

202. Glycerol-3-phosphate acyltransferase (C12:0)
   Dodecanoyl-ACP (n-C12:0ACP) + sn-glycerol 3-phosphate(2-) → 1-lauroyl-sn-glycerol 3-phosphate(2-) + Acyl carrier protein  (cytosol)
   Genes: BKNJDOOD_03543 and BKNJDOOD_05458

203. Fatty-acyl-ACP hydrolase
   Dodecanoyl-ACP (n-C12:0ACP) + water → Acyl carrier protein + dodecanoate + hydron  (cytosol)
   Genes: BKNJDOOD_04448

204. 2-acyl-glycerophospho-ethanolamine acyltransferase (n-C12:0)
   2-Acyl-sn-glycero-3-phosphoethanolamine (n-C12:0) + ATP(4-) + dodecanoate → adenosine 5'-monophosphate(2-) + Phosphatidylethanolamine (didodecanoyl, n-C12:0) + diphosphate(3-)  (cytosol)
   Genes: BKNJDOOD_01536

205. 2-acyl-glycerophospho-glycerol acyltransferase (n-C12:0)
   2-Acyl-sn-glycero-3-phosphoglycerol (n-C12:0) + ATP(4-) + dodecanoate → adenosine 5'-monophosphate(2-) + Phosphatidylglycerol (didodecanoyl, n-C12:0) + diphosphate(3-)  (cytosol)
   Genes: BKNJDOOD_01536

206. Enoyl-[acyl-carrier-protein] reductase (NADH) (n-C16:0)
   hydron + NADH(2-) + Trans-Hexadec-2-enoyl-[acyl-carrier protein] → NAD(1-) + Palmitoyl-ACP (n-C16:0ACP)  (cytosol)
   Genes: BKNJDOOD_03245

207. Fatty-acyl-ACP hydrolase
   water + Palmitoyl-ACP (n-C16:0ACP) → Acyl carrier protein + hydron + hexadecanoate  (cytosol)
   Genes: BKNJDOOD_04448

208. Enoyl-[acyl-carrier-protein] reductase (NADPH) (n-C14:0)
   hydron + NADPH(4-) + Trans-Tetradec-2-enoyl-[acyl-carrier protein] → Myristoyl-ACP (n-C14:0ACP) + NADP(3-)  (cytosol)
   Genes: BKNJDOOD_03245

209. Acyl-(acyl carrier protein):phosphate acyltransferase (C14:0)
   hydron + Myristoyl-ACP (n-C14:0ACP) + hydrogenphosphate → Acyl carrier protein + Tetradecanoyl-phosphate (n-C14:0)  (cytosol)
   Genes: BKNJDOOD_03543 and BKNJDOOD_03548

210. Acyl-phosphate:glycerol-3-phosphate acyltransferase (C14:0)
   sn-glycerol 3-phosphate(2-) + Tetradecanoyl-phosphate (n-C14:0) → 1-tetradecanoyl-sn-glycerol 3-phosphate + hydron + hydrogenphosphate  (cytosol)
   Genes: BKNJDOOD_01147

211. Phosphatidylserine decarboxylase (n-C12:0)
   hydron + Phosphatidylserine (didodecanoyl, n-C12:0) → carbon dioxide + Phosphatidylethanolamine (didodecanoyl, n-C12:0)  (cytosol)
   Genes: BKNJDOOD_05286

212. Enoyl-[acyl-carrier-protein] reductase (NADH) (n-C4:0)
   But-2-enoyl-[acyl-carrier protein] + hydron + NADH(2-) → Butyryl-ACP (n-C4:0ACP) + NAD(1-)  (cytosol)
   Genes: BKNJDOOD_03245

213. Gamma-hydroxybutyrate dehydrogenase (NADH)
   hydron + NADH(2-) + 4-oxobutanoate ⇌ Gamma-hydroxybutyrate + NAD(1-)  (cytosol)
   Genes: BKNJDOOD_00161

214. glyceraldehyde-3-phosphate dehydrogenase
   glyceraldehyde 3-phosphate(2-) + NAD(1-) + hydrogenphosphate ⇌ 3-phosphonato-D-glyceroyl phosphate(4-) + hydron + NADH(2-)  (cytosol)
   Genes: BKNJDOOD_03160

215. Phosphatidylserine decarboxylase (n-C18:1)
   hydron + Phosphatidylserine (dioctadec-11-enoyl, n-C18:1) → carbon dioxide + Phosphatidylethanolamine (dioctadec-11-enoyl, n-C18:1)  (cytosol)
   Genes: BKNJDOOD_05286

216. Cyclopropane fatty acid synthase (Phosphatidylethanolamine, n-C18:0)
   2 (S)-S-adenosyl-L-methionine + Phosphatidylethanolamine (dioctadec-11-enoyl, n-C18:1) → 2 S-adenosyl-L-homocysteine zwitterion + Cyclopropane phosphatidylethanolamine (dioctadec-11,12-cyclo-anoyl, n-C18:0 cyclo) + 2 hydron  (cytosol)
   Genes: BKNJDOOD_02956

217. Enoyl-[acyl-carrier-protein] reductase (NADH) (n-C6:0)
   hydron + NADH(2-) + Trans-Hex-2-enoyl-[acyl-carrier protein] → Hexanoyl-ACP (n-C6:0ACP) + NAD(1-)  (cytosol)
   Genes: BKNJDOOD_03245

218. 2-dehydro-3-deoxy-D-gluconate:NAD+ 5-oxidoreductase
   2-dehydro-3-deoxy-D-gluconate + NAD(1-) → Ecoli_panGEMs__C04349 + hydron + NADH(2-)  (cytosol)
   Genes: BKNJDOOD_05229

219. Enoyl-[acyl-carrier-protein] reductase (NADH) (n-C8:0)
   hydron + NADH(2-) + Trans-Oct-2-enoyl-[acyl-carrier protein] → NAD(1-) + Octanoyl-ACP (n-C8:0ACP)  (cytosol)
   Genes: BKNJDOOD_03245

220. Lipoyl(octanoyl) transferase
   hydron + Octanoyl-ACP (n-C8:0ACP) → Acyl carrier protein + Octanoate (protein bound)  (cytosol)
   Genes: BKNJDOOD_04230

221. NADH peroxidase, EC 1.11.1.1
   hydrogen peroxide + hydron + NADH(2-) → 2 water + NAD(1-)  (cytosol)
   Genes: BKNJDOOD_04253 and BKNJDOOD_04254

222. Pyruvate synthase
   coenzyme A(4-) + 2 Flavodoxin semi oxidized + pyruvate ⇌ acetyl-CoA(4-) + carbon dioxide + 2 Flavodoxin reduced + hydron  (cytosol)
   Genes: (BKNJDOOD_03177 and BKNJDOOD_04161) or (BKNJDOOD_03177 and BKNJDOOD_01482)

223. 2C-methyl-D-erythritol 2,4 cyclodiphosphate dehydratase
   2-C-methyl-D-erythritol 2,4-cyclic diphosphate(2-) + 2 Flavodoxin reduced + hydron → 2 Flavodoxin semi oxidized + (2E)-4-hydroxy-3-methylbut-2-enyl diphosphate(3-) + water  (cytosol)
   Genes: (BKNJDOOD_01967 and BKNJDOOD_01482) or (BKNJDOOD_01967 and BKNJDOOD_04161)

224. Flavodoxin reductase (NADPH)
   2 Flavodoxin semi oxidized + NADPH(4-) → 2 Flavodoxin reduced + hydron + NADP(3-)  (cytosol)
   Genes: (BKNJDOOD_00108 and BKNJDOOD_01482) or (BKNJDOOD_00108 and BKNJDOOD_04161)

225. Ribonucleoside-triphosphate reductase (ATP) (flavodoxin)
   ATP(4-) + 2 Flavodoxin reduced + 2 hydron → dATP(4-) + 2 Flavodoxin semi oxidized + water  (cytosol)
   Genes: (BKNJDOOD_00108 and BKNJDOOD_04161 and BKNJDOOD_05189 and BKNJDOOD_05190) or (BKNJDOOD_00108 and BKNJDOOD_01482 and BKNJDOOD_05189 and BKNJDOOD_05190) or (BKNJDOOD_04161 and BKNJDOOD_05189) or (BKNJDOOD_01482 and BKNJDOOD_05189)

226. Ribonucleoside-triphosphate reductase (GTP) (flavodoxin)
   2 Flavodoxin reduced + GTP(4-) + 2 hydron → dGTP(4-) + 2 Flavodoxin semi oxidized + water  (cytosol)
   Genes: (BKNJDOOD_00108 and BKNJDOOD_01482 and BKNJDOOD_05189 and BKNJDOOD_05190) or (BKNJDOOD_01482 and BKNJDOOD_05189) or (BKNJDOOD_00108 and BKNJDOOD_04161 and BKNJDOOD_05189 and BKNJDOOD_05190) or (BKNJDOOD_04161 and BKNJDOOD_05189)

227. Ribonucleoside-triphosphate reductase (CTP) (flavodoxin)
   CTP(4-) + 2 Flavodoxin reduced + 2 hydron → dCTP(4-) + 2 Flavodoxin semi oxidized + water  (cytosol)
   Genes: (BKNJDOOD_00108 and BKNJDOOD_04161 and BKNJDOOD_05189 and BKNJDOOD_05190) or (BKNJDOOD_00108 and BKNJDOOD_01482 and BKNJDOOD_05189 and BKNJDOOD_05190) or (BKNJDOOD_01482 and BKNJDOOD_05189) or (BKNJDOOD_04161 and BKNJDOOD_05189)

228. Ribonucleoside-triphosphate reductase (UTP) (flavodoxin)
   2 Flavodoxin reduced + 2 hydron + UTP(4-) → dUTP(4-) + 2 Flavodoxin semi oxidized + water  (cytosol)
   Genes: (BKNJDOOD_00108 and BKNJDOOD_04161 and BKNJDOOD_05189 and BKNJDOOD_05190) or (BKNJDOOD_00108 and BKNJDOOD_01482 and BKNJDOOD_05189 and BKNJDOOD_05190) or (BKNJDOOD_04161 and BKNJDOOD_05189) or (BKNJDOOD_01482 and BKNJDOOD_05189)

229. 3-Oxo-glutaryl-[ACP] methyl ester synthase
   hydron + Malonyl-[acyl-carrier protein] + malonyl-CoA methyl ester(4-) → carbon dioxide + coenzyme A(4-) + 3-Oxo-glutaryl-[acyl-carrier protein] methyl ester  (cytosol)
   Genes: BKNJDOOD_03547

230. 3-Oxo-glutaryl-[ACP] methyl ester reductase
   hydron + NADPH(4-) + 3-Oxo-glutaryl-[acyl-carrier protein] methyl ester → 3-Hydroxyglutaryl-[acyl-carrier protein] methyl ester + NADP(3-)  (cytosol)
   Genes: BKNJDOOD_03544

231. 3-Oxo-glutaryl-[ACP] methyl ester dehydratase
   3-Hydroxyglutaryl-[acyl-carrier protein] methyl ester → Enoylglutaryl-[acyl-carrier protein] methyl ester + water  (cytosol)
   Genes: BKNJDOOD_04656

232. Enoylglutaryl-[ACP] methyl ester reductase
   Enoylglutaryl-[acyl-carrier protein] methyl ester + hydron + NADPH(4-) → Glutaryl-[acyl-carrier protein] methyl ester + NADP(3-)  (cytosol)
   Genes: BKNJDOOD_03245

233. 3-Oxo-pimeloyl-[ACP] methyl ester synthase
   Glutaryl-[acyl-carrier protein] methyl ester + hydron + Malonyl-[acyl-carrier protein] → Acyl carrier protein + carbon dioxide + 3-Oxo-pimeloyl-[acyl-carrier protein] methyl ester  (cytosol)
   Genes: BKNJDOOD_02158

234. 3-Oxo-pimeloyl-[ACP] methyl ester reductase
   hydron + NADPH(4-) + 3-Oxo-pimeloyl-[acyl-carrier protein] methyl ester → 3-Hydroxypimeloyl-[acyl-carrier protein] methyl ester + NADP(3-)  (cytosol)
   Genes: BKNJDOOD_03544

235. 3-Oxo-pimeloyl-[ACP] methyl ester dehydratase
   3-Hydroxypimeloyl-[acyl-carrier protein] methyl ester → Enoylpimeloyl-[acyl-carrier protein] methyl ester + water  (cytosol)
   Genes: BKNJDOOD_04656

236. Enoylpimeloyl-[ACP] methyl ester reductase
   Enoylpimeloyl-[acyl-carrier protein] methyl ester + hydron + NADPH(4-) → NADP(3-) + Pimeloyl-[acyl-carrier protein] methyl ester  (cytosol)
   Genes: BKNJDOOD_03245

237. Pimeloyl-[ACP] methyl ester esterase
   water + Pimeloyl-[acyl-carrier protein] methyl ester → methanol + Pimeloyl-[acyl-carrier protein]  (cytosol)
   Genes: BKNJDOOD_00762

238. 8-amino-7-oxononanoate synthase
   L-alanine + Pimeloyl-[acyl-carrier protein] → (8S)-8-amino-7-oxononanoic acid zwitterion + Acyl carrier protein + carbon dioxide  (cytosol)
   Genes: BKNJDOOD_04067

239. Fe(II)-siderophore:NADP+ oxidoreductase
   2 Ecoli_panGEMs__fe2 + hydron + NADP(3-) → 2 Ecoli_panGEMs__fe3 + NADPH(4-)  (cytosol)
   Genes: BKNJDOOD_01128

240. Fe(III)-(2,3-dihydroxybenzoylserine)3 reductase via NADPH
   2 2-3-dihydroxybenzoylserine trimer-Fe-III + NADPH(4-) → 2 2-3-dihydroxybenzoylserine trimer + 2 iron(2+) + 3 hydron + NADP(3-)  (cytosol)
   Genes: BKNJDOOD_01129

241. Iron-sulfur cluster repair
   [3Fe-4S] damaged iron-sulfur cluster + iron(2+) → tetra-mu3-sulfido-tetrairon(2+)  (cytosol)
   Genes: BKNJDOOD_05219

242. Iron-sulfur cluster damage (peroxide, spontaneous)
   2 tetra-mu3-sulfido-tetrairon(2+) + hydrogen peroxide + 2 hydron → 2 [3Fe-4S] damaged iron-sulfur cluster + 2 iron(3+) + 2 water  (cytosol)
   Genes: none (spontaneous)

243. Iron-sulfur cluster damage (nitrous oxide, spontaneous)
   2 tetra-mu3-sulfido-tetrairon(2+) + 2 hydron + 2 nitric oxide → 2 [3Fe-4S] damaged iron-sulfur cluster + 2 iron(3+) + water + dinitrogen oxide  (cytosol)
   Genes: none (spontaneous)

244. ISC [2Fe-2S] Synthesis II
   FADH2(2-) + 2 iron(2+) + 2 IscS with bound sulfur + IscU with bound [2Fe-2S] cluster → Flavin adenine dinucleotide oxidized + 6 hydron + 2 IscS sulfur acceptor protein + IscU with two bound [2Fe-2S] clusters  (cytosol)
   Genes: BKNJDOOD_01951 and BKNJDOOD_01952

245. ISC [4Fe-4S] Reduction
   FADH2(2-) + 2 hydron + IscU with two bound [2Fe-2S] clusters → Flavin adenine dinucleotide oxidized + IscU with bound [4Fe-4S] cluster  (cytosol)
   Genes: BKNJDOOD_01952

246. ISC [4Fe-4S] Transfer
   4 hydron + IscU with bound [4Fe-4S] cluster → tetra-mu3-sulfido-tetrairon(2+) + IscU scaffold protein  (cytosol)
   Genes: BKNJDOOD_01952 and BKNJDOOD_01953

247. ISC [2Fe-2S] regeneration
   [2Fe-1S] desulfurated iron-sulfur cluster + IscS with bound sulfur + IscU scaffold protein → 4 hydron + IscS sulfur acceptor protein + IscU with bound [2Fe-2S] cluster  (cytosol)
   Genes: BKNJDOOD_01952 and BKNJDOOD_01951

248. ISC [2Fe-2S] Transfer
   4 hydron + IscU with bound [2Fe-2S] cluster → di-mu-sulfido-diiron(2+) + IscU scaffold protein  (cytosol)
   Genes: BKNJDOOD_01952 and BKNJDOOD_01953

249. Acyl-(acyl carrier protein):phosphate acyltransferase (C14:1)
   hydron + hydrogenphosphate + Cis-tetradec-7-enoyl-[acyl-carrier protein] (n-C14:1) → Acyl carrier protein + Tetradecanoyl-phosphate (n-C14:1)  (cytosol)
   Genes: BKNJDOOD_03543 and BKNJDOOD_03548

250. Acyl-phosphate:glycerol-3-phosphate acyltransferase (C14:1)
   sn-glycerol 3-phosphate(2-) + Tetradecanoyl-phosphate (n-C14:1) → 1-tetradec-7-enoyl-sn-glycerol 3-phosphate + hydron + hydrogenphosphate  (cytosol)
   Genes: BKNJDOOD_01147

251. Acyl-(acyl carrier protein):phosphate acyltransferase (C16:1)
   hydron + Cis-hexadec-9-enoyl-[acyl-carrier protein] (n-C16:1) + hydrogenphosphate → Acyl carrier protein + Hexadecanoyl-phosphate (n-C16:1)  (cytosol)
   Genes: BKNJDOOD_03543 and BKNJDOOD_03548

252. Acyl-phosphate:glycerol-3-phosphate acyltransferase (C16:1)
   sn-glycerol 3-phosphate(2-) + Hexadecanoyl-phosphate (n-C16:1) → 1-hexadec-9-enoyl-sn-glycerol 3-phosphate + hydron + hydrogenphosphate  (cytosol)
   Genes: BKNJDOOD_01147

253. Aminomethyltransferase
   (6S)-5-formyltetrahydrofolate(2-) + hydron → water + (6R)-5,10-methenyltetrahydrofolate  (cytosol)
   Genes: BKNJDOOD_01465

254. Acyl-(acyl carrier protein):phosphate acyltransferase (C12:0)
   Dodecanoyl-ACP (n-C12:0ACP) + hydron + hydrogenphosphate → Acyl carrier protein + Dodecanoly-phosphate (n-C12:0)  (cytosol)
   Genes: BKNJDOOD_03543 and BKNJDOOD_03548

255. Acyl-phosphate:glycerol-3-phosphate acyltransferase (C12:0)
   Dodecanoly-phosphate (n-C12:0) + sn-glycerol 3-phosphate(2-) → 1-lauroyl-sn-glycerol 3-phosphate(2-) + hydron + hydrogenphosphate  (cytosol)
   Genes: BKNJDOOD_01147

256. Acyl-(acyl carrier protein):phosphate acyltransferase (C16:0)
   hydron + Palmitoyl-ACP (n-C16:0ACP) + hydrogenphosphate → Acyl carrier protein + Hexadecanoyl-phosphate (n-C16:0)  (cytosol)
   Genes: BKNJDOOD_03543 and BKNJDOOD_03548

257. Acylphosphatase (C16:0)
   water + Hexadecanoyl-phosphate (n-C16:0) → 2 hydron + hexadecanoate + hydrogenphosphate  (cytosol)
   Genes: BKNJDOOD_03796

258. Dihydropteridine reductase
   6,7-Dihydropteridine + 3 hydron + NADPH(4-) → NADP(3-) + 5,6,7,8-tetrahydropteridine  (cytosol)
   Genes: BKNJDOOD_04285

259. Dihydropteridine reductase (NADH)
   6,7-Dihydropteridine + 3 hydron + NADH(2-) → NAD(1-) + 5,6,7,8-tetrahydropteridine  (cytosol)
   Genes: BKNJDOOD_04285

260. Thiazole phosphate synthesis
   ATP(4-) + dehydroglycinate + 1-deoxy-D-xylulose 5-phosphate(2-) + hydron + IscS with bound sulfur + NADPH(4-) → 4-methyl-5-(2-phosphonatooxyethyl)thiazole(2-) + adenosine 5'-monophosphate(2-) + carbon dioxide + 2 water + IscS sulfur acceptor protein + NADP(3-) + diphosphate(3-)  (cytosol)
   Genes: BKNJDOOD_04426 and BKNJDOOD_00022 and BKNJDOOD_01951 and BKNJDOOD_00019 and BKNJDOOD_00020

261. Octanoate non-lipoylated apo domain ligase
   ATP(4-) + hydron + octanoate → adenosine 5'-monophosphate(2-) + Octanoate (protein bound) + diphosphate(3-)  (cytosol)
   Genes: BKNJDOOD_04900

262. ATP:L-threonyl,HCO3- adenylyltransferase
   ATP(4-) + hydron + Ecoli_panGEMs__h2co3 + L-threonine zwitterion → Ecoli_panGEMs__C20641 + water + diphosphate(3-)  (cytosol)
   Genes: BKNJDOOD_00906

263. L-threonylcarbamoyladenylate:adenine37 in tRNA N6-L-threonylcarbamoyltransferase
   Ecoli_panGEMs__C17324 + Ecoli_panGEMs__C20641 → Ecoli_panGEMs__C20751 + adenosine 5'-monophosphate(2-)  (cytosol)
   Genes: BKNJDOOD_01138 and BKNJDOOD_01139

264. 2-acyl-glycerophospho-glycerol acyltransferase (n-C16:0)
   2-Acyl-sn-glycero-3-phosphoglycerol (n-C16:0) + ATP(4-) + hexadecanoate → adenosine 5'-monophosphate(2-) + Phosphatidylglycerol (dihexadecanoyl, n-C16:0) + diphosphate(3-)  (cytosol)
   Genes: BKNJDOOD_01536

265. Lysophospholipase L2 (acyltransferase, 2-acyl-glycerophosphoglycerol, n-C16:0)
   2-Acyl-sn-glycero-3-phosphoglycerol (n-C16:0) + Phosphatidylglycerol (dihexadecanoyl, n-C16:0) → Acyl phosphatidylglycerol (n-C16:0) + sn-glycero-3-phosphoglycerol(1-)  (cytosol)
   Genes: BKNJDOOD_00245

266. Lysophospholipase L2 (acyltransferase, 2-acyl-glycerophosphoethanolamine, n-C16:0)
   2-hexadecanoyl-sn-glycero-3-phosphoethanolamine zwitterion + Phosphatidylglycerol (dihexadecanoyl, n-C16:0) → Acyl phosphatidylglycerol (n-C16:0) + glycerophosphatidylethanolamine  (cytosol)
   Genes: BKNJDOOD_00245

267. Acyl-phosphate:glycerol-3-phosphate acyltransferase (C16:0)
   sn-glycerol 3-phosphate(2-) + Hexadecanoyl-phosphate (n-C16:0) → 1-palmitoyl-sn-glycerol 3-phosphate(2-) + hydron + hydrogenphosphate  (cytosol)
   Genes: BKNJDOOD_01147

268. Acylphosphatase (C12:0)
   Dodecanoly-phosphate (n-C12:0) + water → dodecanoate + 2 hydron + hydrogenphosphate  (cytosol)
   Genes: BKNJDOOD_03796

269. Acylphosphatase (C16:1)
   water + Hexadecanoyl-phosphate (n-C16:1) → 2 hydron + palmitoleate + hydrogenphosphate  (cytosol)
   Genes: BKNJDOOD_03796

270. 2-acyl-glycerophospho-ethanolamine acyltransferase (n-C16:1)
   2-Acyl-sn-glycero-3-phosphoethanolamine (n-C16:1) + ATP(4-) + palmitoleate → adenosine 5'-monophosphate(2-) + Phosphatidylethanolamine (dihexadec-9enoyl, n-C16:1) + diphosphate(3-)  (cytosol)
   Genes: BKNJDOOD_01536

271. 2-acyl-glycerophospho-glycerol acyltransferase (n-C16:1)
   2-Acyl-sn-glycero-3-phosphoglycerol (n-C16:1) + ATP(4-) + palmitoleate → adenosine 5'-monophosphate(2-) + Phosphatidylglycerol (dihexadec-9-enoyl, n-C16:1) + diphosphate(3-)  (cytosol)
   Genes: BKNJDOOD_01536

272. Lysophospholipase L2 (acyltransferase, 2-acyl-glycerophosphoglycerol, n-C16:1)
   2-Acyl-sn-glycero-3-phosphoglycerol (n-C16:1) + Phosphatidylglycerol (dihexadec-9-enoyl, n-C16:1) → Acyl phosphatidylglycerol (n-C16:1) + sn-glycero-3-phosphoglycerol(1-)  (cytosol)
   Genes: BKNJDOOD_00245

273. Cyclopropane fatty acid synthase (Phosphatidylglycerol, n-C16:0)
   2 (S)-S-adenosyl-L-methionine + Phosphatidylglycerol (dihexadec-9-enoyl, n-C16:1) → 2 S-adenosyl-L-homocysteine zwitterion + Cyclopropane phosphatidylglycerol (dihexadec-9,10-cyclo-anoyl, n-C16:0 cyclo) + 2 hydron  (cytosol)
   Genes: BKNJDOOD_02956

274. Lysophospholipase L2 (acyltransferase, 2-acyl-glycerophosphoethanolamine, n-C16:1)
   2-Acyl-sn-glycero-3-phosphoethanolamine (n-C16:1) + Phosphatidylglycerol (dihexadec-9-enoyl, n-C16:1) → Acyl phosphatidylglycerol (n-C16:1) + glycerophosphatidylethanolamine  (cytosol)
   Genes: BKNJDOOD_00245

275. Acylphosphatase (C14:1)
   water + Tetradecanoyl-phosphate (n-C14:1) → 2 hydron + hydrogenphosphate + myristoleate  (cytosol)
   Genes: BKNJDOOD_03796

276. 2-acyl-glycerophospho-ethanolamine acyltransferase (n-C14:1)
   2-Acyl-sn-glycero-3-phosphoethanolamine (n-C14:1) + ATP(4-) + myristoleate → adenosine 5'-monophosphate(2-) + Phosphatidylethanolamine (ditetradec-7-enoyl, n-C14:1) + diphosphate(3-)  (cytosol)
   Genes: BKNJDOOD_01536

277. 2-acyl-glycerophospho-glycerol acyltransferase (n-C14:1)
   2-Acyl-sn-glycero-3-phosphoglycerol (n-C14:1) + ATP(4-) + myristoleate → adenosine 5'-monophosphate(2-) + Phosphatidylglycerol (ditetradec-7-enoyl, n-C14:1) + diphosphate(3-)  (cytosol)
   Genes: BKNJDOOD_01536

278. Lysophospholipase L2 (acyltransferase, 2-acyl-glycerophosphoglycerol, n-C14:1)
   2-Acyl-sn-glycero-3-phosphoglycerol (n-C14:1) + Phosphatidylglycerol (ditetradec-7-enoyl, n-C14:1) → Acyl phosphatidylglycerol (n-C14:1) + sn-glycero-3-phosphoglycerol(1-)  (cytosol)
   Genes: BKNJDOOD_00245

279. Lysophospholipase L2 (acyltransferase, 2-acyl-glycerophosphoethanolamine, n-C14:1)
   2-Acyl-sn-glycero-3-phosphoethanolamine (n-C14:1) + Phosphatidylglycerol (ditetradec-7-enoyl, n-C14:1) → Acyl phosphatidylglycerol (n-C14:1) + glycerophosphatidylethanolamine  (cytosol)
   Genes: BKNJDOOD_00245

280. Fe-enterobactin reduction via nadph
   2 Fe-enterobactin + NADPH(4-) → 2 enterobactin + 2 iron(2+) + hydron + NADP(3-)  (cytosol)
   Genes: BKNJDOOD_01129

281. Ferric-dicitrate reductase via nadph
   2 Fe(III)dicitrate + NADPH(4-) → 4 citrate(3-) + 2 iron(2+) + hydron + NADP(3-)  (cytosol)
   Genes: BKNJDOOD_01129

282. aconitase (half-reaction A, Citrate hydro-lyase)
   citrate(3-) ⇌ cis-aconitate(3-) + water  (cytosol)
   Genes: BKNJDOOD_04735 or BKNJDOOD_03263

283. acetyl-CoA:enzyme N6-(dihydrolipoyl)lysine S-acetyltransferase
   Ecoli_panGEMs__C15973 + acetyl-CoA(4-) ⇌ Ecoli_panGEMs__C16255 + coenzyme A(4-)  (cytosol)
   Genes: BKNJDOOD_04741

284. 3-hydroxy-2,4-pentadione 5-phosphate thiolase
   coenzyme A(4-) + 3-hydroxy-5-phosphonooxypentane-2,4-dione → acetyl-CoA(4-) + glycerone phosphate(2-)  (cytosol)
   Genes: GAP

285. DTDP-4-amino-4,6-dideoxy-D-glucose acetyltransferase
   acetyl-CoA(4-) + DTDP-4-amino-4,6-dideoxy-D-galactose → coenzyme A(4-) + DTDP-4-acetamido-4,6-dideoxy-D-galactose + hydron  (cytosol)
   Genes: BKNJDOOD_00289